One subsystem of Model Exported from COBRA Toolbox (hongzhonglu/yeast_GEM_multi_omics_analysis), a genome-scale metabolic model of Saccharomyces cerevisiae S288C: 16 reactions and 23 genes.

1. hydrogen peroxide reductase (thioredoxin)
   H+ + hydrogen peroxide + TRX1 => 2 H2O + TRX1 disulphide  (cytoplasm)
   Genes: (TRX2 [YGR209C] and AHP1 [YLR109W]) or (TRX1 [YLR043C] and AHP1 [YLR109W])
   Note: MetaNetX ID curated (PR #220) | model.S(608,437) curated (PR #222)

2. thioredoxin
   H+ + hydrogen peroxide + TRX1 => 2 H2O + TRX1 disulphide  (cytoplasm)
   Genes: (TRX2 [YGR209C] and DOT5 [YIL010W]) or (DOT5 [YIL010W] and TRX1 [YLR043C])
   Note: MetaNetX ID curated (PR #220) | model.S(607,795) curated (PR #222)

3. thioredoxin reductase (NADPH)
   NADPH + TRX1 disulphide => NADP(+) + TRX1  (cytoplasm)
   Genes: (TRR1 [YDR353W] and TRX2 [YGR209C]) or (TRR1 [YDR353W] and TRX1 [YLR043C]) or TRR1 [YDR353W]
   Note: alternative MetaNetX ID MNXR137353 (PR #220) | model.S(601,796) curated (PR #222)

4. Glutathione S-transferase 1 (EC 2.5.1.18) (GST-I)
   RX + glutathione <=> HX + R-S-glutathione  (cytoplasm)
   Genes: GTT1 [YIR038C]
   Note: added after new annotation (PR #142) | MetaNetX ID curated (PR #220)

5. Cys-Gly metallodipeptidase DUG1 (EC 3.4.13.-) (Deficient in utilization of glutathione protein 1) (GSH degradosomal complex subunit DUG1)
   H2O + R-S-Cysteinylglycine <=> L-glycine + S-Substituted L-cysteine  (cytoplasm)
   Genes: DUG1 [YFR044C]
   Note: added after new annotation (PR #142)

6. glutathione synthetase
   ATP + L-gamma-glutamyl-L-cysteine + L-glycine => ADP + glutathione + H+ + phosphate  (cytoplasm)
   Genes: GSH2 [YOL049W]

7. glutathione peridoxase
   2 glutathione + hydrogen peroxide => glutathione disulfide + 2 H2O  (cytoplasm)
   Genes: URE2 [YNL229C] or GPX2 [YBR244W] or GRX1 [YCL035C] or GRX2 [YDR513W] or HYR1 [YIR037W] or GPX1 [YKL026C]
   Note: rxnDirection curated (PR #227)

8. glutathione oxidoreductase
   glutathione disulfide + H+ + NADPH => 2 glutathione + NADP(+)  (cytoplasm)
   Genes: (GRX1 [YCL035C] and GLR1 [YPL091W]) or (GRX3 [YDR098C] and GLR1 [YPL091W]) or (GRX2 [YDR513W] and GLR1 [YPL091W]) or (GRX4 [YER174C] and GLR1 [YPL091W])

9. Glutathione S-transferase 1 (EC 2.5.1.18) (GST-I)
   glutathione + RX <=> HX + R-S-glutathione  (cytoplasm)
   Genes: GTO3 [YMR251W] or ECM4 [YKR076W]
   Note: added after new annotation (PR #142) | MetaNetX ID curated (PR #220)

10. glutathione:dehydroascorbate oxidoreductase
   2 glutathione + dehydroascorbate <=> glutathione disulfide + ascorbate  (cytoplasm)
   Genes: ECM4 [YKR076W]
   Note: added after new annotation (PR #142) | MetaNetX ID curated (PR #220)

11. L-cysteinylglycine dipeptidase
   H2O + L-cysteinylglycine <=> L-cysteine + L-glycine  (cytoplasm)
   Genes: DUG1 [YFR044C]
   Note: added after new annotation (PR #142)

12. Deaminated glutathione amidase (dGSH amidase) (EC 3.5.1.-) (Nitrilase homolog 1)
   H2O + N-(4-oxoglutarate)-L-cysteinylglycine <=> 2-oxoglutarate + L-cysteinylglycine  (cytoplasm)
   Genes: NIT2 [YJL126W]
   Note: added after new annotation (PR #142)

13. Deaminated glutathione amidase (dGSH amidase) (EC 3.5.1.-) (Nitrilase homolog 1)
   H2O + N-(4-oxoglutarate)-L-cysteinylglycine <=> 2-oxoglutarate + L-cysteinylglycine  (cytoplasm)
   Genes: NIT2 [YJL126W]
   Note: added after new annotation (PR #142)

14. S-adenosylmethioninamine:cadaverine 3-aminopropyltransferase
   S-adenosylmethioninamine + cadaverine => 5'-S-methyl-5'-thioadenosine + H+ + aminopropylcadaverine  (cytoplasm)
   Genes: SPE3 [YPR069C] or SPE4 [YLR146C]
   Note: New rxns from databases curation (PR #304)

15. glutathione oxidoreductase
   glutathione disulfide + H+ + NADPH => 2 glutathione + NADP(+)  (cytoplasm)
   Genes: GRX5 [YPL059W] and GLR1 [YPL091W]

16. glutathione peroxidase, mitochondria
   2 glutathione + hydrogen peroxide => glutathione disulfide + 2 H2O  (cytoplasm)
   Genes: GRX5 [YPL059W]
   Note: rxnDirection curated (PR #227)

Genes: GRX1, GLR1, GRX3, GRX2, GRX4, GRX5, URE2, GPX2, HYR1, GPX1, GSH2, TRX2, AHP1, TRX1, DOT5, TRR1, GTT1, GTO3, ECM4, DUG1, NIT2, SPE3, SPE4

Subsystem: Glutathione metabolism